One subsystem of 1437008.3 (emmamglass/PATHGENN), a genome-scale metabolic model of Streptococcus pyogenes STAB1102: 15 reactions and 21 genes.
The model file names no subsystems; reactions are grouped by the subsystem or pathway that their identifiers have in BiGG, VMH, KEGG or MetaCyc, so a group may be only a fragment of its pathway.
The model names genes by KEGG entries, such as spyh:L897_08130. These are probably homologs, not this organism's own genes.

reaction | equation | compartment | EC | gene rule | PMID
ATP:(R)-glycerate 2-phosphotransferase | Glycerate + ATP ⇌ ADP + 2-Phospho-D-glycerate + H+ | cytosol | 2.7.1.-, 2.7.1.165, 2.7.1.31 | spyh:L897_08130 | -
Phosphogluconate Dehydrogenase (Decarboxylating) | 6-Phospho-D-gluconate + NADP ⇌ D-Ribulose5-phosphate + NADPH + CO2 | cytosol | 1.1.1.351, 1.1.1.44 | snu:SPNA45_01674 | -
Erythrose-4-Phosphate Epimerase | D-Ribulose5-phosphate ⇌ D-Xylulose5-phosphate | cytosol | 5.1.3.1 | spy:SPy_0264 | -
Transketolase | D-Xylulose5-phosphate + alpha-D-Ribose 5-phosphate ⇌ Glyceraldehyde3-phosphate + Sedoheptulose7-phosphate | cytosol | 2.2.1.1 | spg:SpyM3_1462 or apv:Apar_0129 | -
D-Fructose 6-phosphate:D-glyceraldehyde-3-phosphate glycolaldehyde transferase | D-Xylulose5-phosphate + D-Erythrose4-phosphate ⇌ 6-O-phosphonato-beta-D-fructofuranose + Glyceraldehyde3-phosphate | cytosol | 2.2.1.1 | spg:SpyM3_1462 or apv:Apar_0129 | -
Transaldolase | Glyceraldehyde3-phosphate + Sedoheptulose7-phosphate ⇌ D-fructose-6-phosphate + D-Erythrose4-phosphate | cytosol | 2.2.1.2 | soz:Spy49_1609c or soz:Spy49_1696c or sph:MGAS10270_Spy1494 | -
2-Deoxy-D-Ribose-5-Phosphate Acetaldehyde-Lyase (D-Glyceraldehyde-3-Phosphate-Forming) | deoxyribose-5-phosphate ⇌ Acetaldehyde + Glyceraldehyde3-phosphate | cytosol | 4.1.2.4 | spyh:L897_07940 | -
2-Dehydro-3-Deoxy-D-Gluconate-6-Phosphate D-Glyceraldehyde-3-Phosphate-Lyase | 2-Keto-3-deoxy-6-phosphogluconate ⇌ Pyruvate + Glyceraldehyde3-phosphate | cytosol | 4.1.2.-, 4.1.2.14 | soz:Spy49_0533 | -
5-phosphoribose isomerase | ribose-5-phosphate ⇌ D-Ribulose5-phosphate | cytosol | 5.3.1.6 | sacz:AOT14_00350 or spy:SPy_0889 | -
Ribokinase | D-Ribose + ATP ⇌ ADP + H+ + ribose-5-phosphate | cytosol | 2.7.1.15 | mbj:KQ51_01759 or phau:PH4a_17015 or vga:BSQ33_03655 | -
5-phosphoribose pyrophosphorylase | ribose-5-phosphate + ATP ⇌ PRPP + AMP + H+ | cytosol | 2.7.6.1 | spi:MGAS10750_Spy0996 or spy:SPy_0020 | -
ATP:2-dehydro-3-deoxy-D-gluconate 6-phosphotransferase | ATP + 2-keto-3-deoxygluconate ⇌ 2-Dehydro-3-deoxy-D-galactonate 6-phosphate + ADP + H+ | cytosol | 2.7.1.45 | stz:SPYALAB49_000558 | -
Phosphoglucomutase | Ribose 1-phosphate ⇌ alpha-D-Ribose 5-phosphate | cytosol | 5.4.2.2, 5.4.2.7 | spi:MGAS10750_Spy1087 or salx:SALLE_v1c03860 or sph:MGAS10270_Spy0754 | -
2-Deoxy-D-ribose 1-phosphate 1,5-phosphomutase | deoxyribose-1-phosphate ⇌ deoxyribose-5-phosphate | cytosol | 5.4.2.7 | sph:MGAS10270_Spy0754 | -
Deoxyribokinase | deoxyribose-5-phosphate + ADP + H+ ⇌ Thyminose + ATP | cytosol | 2.7.1.15 | mbj:KQ51_01759 or phau:PH4a_17015 or vga:BSQ33_03655 | -

Subsystem: Pentose phosphate pathway